HOT1A3_2OrMore_nogap_model_SEED_model (wosnat/HOT1A3-model): genome-scale metabolic model of an organism or community that the file does not name
File HOT1A3_2OrMore_nogap.model.sbml in the GitHub repository wosnat/HOT1A3-model.

The model has 1562 reactions, 1635 metabolites and 759 genes. Metabolites by compartment: cytosol_0 1545, extracellular_0 90.
The model file names no subsystems; reactions are grouped by the subsystem or pathway that their identifiers have in BiGG, VMH, KEGG or MetaCyc, so a group may be only a fragment of its pathway.

Subsystems (reactions, genes):
- Reactions with no subsystem: 369, 188
- Purine metabolism: 82, 70
- Pyrimidine metabolism: 68, 35
- Exchange and demand reactions: 48, 0
- Transport: 45, 10
- Fatty acid biosynthesis: 36, 18
- Arginine and proline metabolism: 30, 25
- Glycine, serine and threonine metabolism: 27, 27
- Cysteine and methionine metabolism: 26, 23
- Glycolysis / Gluconeogenesis: 23, 30
- Valine, leucine and isoleucine degradation: 23, 20
- Alanine, aspartate and glutamate metabolism: 23, 25
- Pentose phosphate pathway: 21, 16
- Porphyrin and chlorophyll metabolism: 21, 19
- Fatty acid elongation: 20, 11
- Galactose metabolism: 19, 9
- Metabolism of xenobiotics by cytochrome P450: 19, 7
- Aminoacyl-tRNA biosynthesis: 18, 20
- Ubiquinone and other terpenoid-quinone biosynthesis: 18, 18
- Phenylalanine, tyrosine and tryptophan biosynthesis: 18, 17
- Valine, leucine and isoleucine biosynthesis: 17, 11
- Histidine metabolism: 16, 16
- Folate biosynthesis: 15, 14
- Pantothenate and CoA biosynthesis: 15, 15
- Lysine biosynthesis: 15, 12
- Citrate cycle (TCA cycle): 14, 19
- One carbon pool by folate: 14, 8
- Fatty Acid Degradation: 13, 17
- Pyruvate metabolism: 13, 18
- Nicotinate and nicotinamide metabolism: 13, 15
- Starch and sucrose metabolism: 13, 12
- Lipopolysaccharide biosynthesis: 13, 13
- Amino sugar and nucleotide sugar metabolism: 13, 14
- Terpenoid backbone biosynthesis: 13, 10
- Pentose and glucuronate interconversions: 12, 9
- Thiamine metabolism: 12, 8
- Glutathione metabolism: 11, 18
- Vitamin B6 metabolism: 11, 8
- Riboflavin metabolism: 10, 7
- Glyoxylate and dicarboxylate metabolism: 10, 17
- Propanoate metabolism: 10, 12
- Phenylalanine metabolism: 10, 16
- Drug metabolism - other enzymes: 10, 8
- Chlorocyclohexane and chlorobenzene degradation: 10, 4
- superpathway of phospholipid biosynthesis I (bacteria): 10, 8
- Fructose and mannose metabolism: 9, 10
- Tryptophan metabolism: 8, 11
- Glucosinolate biosynthesis: 8, 2
- Streptomycin biosynthesis: 7, 7
- Peptidoglycan biosynthesis: 7, 6
- Geraniol degradation: 7, 8
- Biotin metabolism: 7, 5
- Methane metabolism: 6, 5
- Nitrogen metabolism: 6, 6
- Glycerophospholipid metabolism: 6, 5
- beta-Alanine metabolism: 6, 9
- Chloroalkane and chloroalkene degradation: 6, 6
- biotin biosynthesis I: 6, 5
- molybdenum cofactor biosynthesis: 6, 7
- palmitoleate biosynthesis I (from (5Z)-dodec-5-enoate): 6, 4
- Lysine degradation: 5, 4
- Glycerolipid metabolism: 5, 7
- Tyrosine metabolism: 5, 6
- Benzoate degradation: 5, 6
- Aminobenzoate degradation: 5, 5
- superpathway of fatty acid biosynthesis II (plant): 5, 3
- Carbon fixation in photosynthetic organisms: 4, 4
- Sulfur metabolism: 4, 7
- Drug metabolism - cytochrome P450: 4, 7
- Arachidonic acid metabolism: 4, 6
- Cyanoamino acid metabolism: 4, 4
- superpathway of chorismate metabolism: 4, 5
- anhydromuropeptides recycling II: 4, 6
- Taurine and hypotaurine metabolism: 3, 5
- Sphingolipid metabolism: 3, 2
- Phenylpropanoid biosynthesis: 3, 4
- Inositol phosphate metabolism: 3, 2
- alpha-Linolenic acid metabolism: 3, 3
- D-Alanine metabolism: 3, 3
- Nitrotoluene degradation: 3, 2
- D-Glutamine and D-glutamate metabolism: 3, 3
- Ether lipid metabolism: 3, 3
- Synthesis and degradation of ketone bodies: 3, 4
- fatty acid elongation -- saturated: 3, 3
- glycine biosynthesis II: 3, 3
- glycerol-3-phosphate to cytochrome bo oxidase electron transfer: 2, 1
- aerobic respiration I (cytochrome c): 2, 3
- Limonene and pinene degradation: 2, 3
- Fluorobenzoate degradation: 2, 1
- Selenocompound metabolism: 2, 4
- Biosynthesis of unsaturated fatty acids: 2, 3
- Glycosphingolipid biosynthesis - ganglio series: 2, 3
- Penicillin and cephalosporin biosynthesis: 2, 3
- Butirosin and neomycin biosynthesis: 2, 2
- D-Arginine and D-ornithine metabolism: 2, 1
- superpathway of fatty acid biosynthesis initiation (E. coli): 2, 2
- Naphthalene degradation: 2, 3
- adenosylcobalamin biosynthesis II (aerobic): 2, 3
- long-chain fatty acid activation: 2, 3
- superpathway of pyridoxal 5'-phosphate biosynthesis and salvage: 2, 2
- superpathway of unsaturated fatty acids biosynthesis (E. coli): 2, 3
- 2-methylcitrate cycle II: 2, 2
- ubiquinol-9 biosynthesis (prokaryotic): 2, 3
- ubiquinol-7 biosynthesis (prokaryotic): 2, 3
- ubiquinol-10 biosynthesis (prokaryotic): 2, 3
- ATP biosynthesis: 1, 10
- superpathway of cytosolic glycolysis (plants), pyruvate dehydrogenase and TCA cycle: 1, 3
- sedoheptulose bisphosphate bypass: 1, 1
- pentose phosphate pathway (oxidative branch) I: 1, 1
- superpathway of (Kdo)2-lipid A biosynthesis: 1, 1
- (aminomethyl)phosphonate degradation: 1, 1
- tetrahydromonapterin biosynthesis: 1, 1
- fatty acid salvage: 1, 1
- Butanoate metabolism: 1, 1
- C5-Branched dibasic acid metabolism: 1, 2
- octane oxidation: 1, 1
- arachidonate metabolites biosynthesis: 1, 1
- Carbon fixation pathways in prokaryotes: 1, 1
- ketogluconate metabolism: 1, 2
- superoxide radicals degradation: 1, 3
- unsaturated, even numbered fatty acid beta-oxidation: 1, 1
- NAD de novo biosynthesis IV (anaerobic): 1, 1
- superpathway of branched chain amino acid biosynthesis: 1, 1
- UREA CYCLE: 1, 2
- NAD de novo biosynthesis II (from tryptophan): 1, 1
- rubber biosynthesis: 1, 1
- alliin metabolism: 1, 1
- colanic acid building blocks biosynthesis: 1, 1
- formaldehyde oxidation II (glutathione-dependent): 1, 1
- heterolactic fermentation: 1, 1
- Steroid biosynthesis: 1, 1
- superpathway of seleno-compound metabolism: 1, 2
- lactose degradation II: 1, 1
- pyrroloquinoline quinone biosynthesis: 1, 1
- enterobacterial common antigen biosynthesis: 1, 1
- Biosynthesis of ansamycins: 1, 1
- Retinol metabolism: 1, 3
- Lipoic acid metabolism: 1, 1
- Caprolactam degradation: 1, 1
- Styrene degradation: 1, 2
- Ethylbenzene degradation: 1, 3
- superpathway of histidine, purine, and pyrimidine biosynthesis: 1, 1
- ppGpp biosynthesis: 1, 2
- beta-alanine biosynthesis II: 1, 2
- sorbitol biosynthesis II: 1, 1
- thiamine diphosphate biosynthesis I (E. coli): 1, 1
- thiazole biosynthesis II (aerobic bacteria): 1, 1
- bis(guanylyl molybdenum cofactor) biosynthesis: 1, 1
- L-lysine degradation VII: 1, 0
- thiazole biosynthesis I (facultative anaerobic bacteria): 1, 1
- guanylyl molybdenum cofactor biosynthesis: 1, 1
- pyruvate fermentation to acetate and lactate I: 1, 3
- superpathway of hexuronide and hexuronate degradation: 1, 1
- mixed acid fermentation: 1, 1
- 3-hydroxypropanoate cycle: 1, 1
- superpathway of L-methionine biosynthesis (by sulfhydrylation): 1, 1
- superpathway of ubiquinol-6 biosynthesis (eukaryotic): 1, 1
- menaquinol-4 biosynthesis I: 1, 1
- menaquinol-6 biosynthesis: 1, 1
- menaquinol-10 biosynthesis: 1, 1
- methylerythritol phosphate pathway I: 1, 1
- lipoate biosynthesis and incorporation III (Bacillus): 1, 1
- manganese oxidation II: 1, 1
- diethylphosphate degradation: 1, 1
- iron reduction and absorption: 1, 0

Biomass reaction GramNegativeBiomass auto biomass: 0.0143233 dGTP + 0.00280616 Cu2+ + 0.246697 L-Arginine + 0.00280616 UDP-N-acetylglucosamine + 0.00280616 Siroheme + 0.00280616 NADP + 0.127801 L-Methionine + 0.00280616 Riboflavin + 0.375389 L-Leucine + 0.0311453 Phosphatidylglycerol dioctadecanoyl + 0.00280616 2-Demethylmenaquinone 8 + 0.0792636 L-Histidine + 0.0908319 UTP + 0.184355 L-Proline + 0.00280616 ACP + 0.241799 L-Isoleucine + 0.0472019 L-Tryptophan + 0.0250106 Peptidoglycan polymer (n subunits) + 0.00280616 Zn2+ + 0.0311453 Stearoylcardiolipin (B. subtilis) + 0.0143233 dCTP + 0.00280616 NAD + DNA replication + 0.00280616 FMN + 0.0177198 dATP + 0.00280616 S-Adenosyl-L-methionine + Protein biosynthesis + 0.00280616 fe3 + 0.00280616 Putrescine + 0.00280616 Cl- + 0.120677 L-Tyrosine + 0.200831 L-Aspartate + 0.211073 L-Threonine + 0.00280616 Ca2+ + 0.0250106 core oligosaccharide lipid A + 0.00280616 Mn2+ + 0.200831 L-Asparagine + 0.00280616 Heme + 0.00280616 Tetrahydrofolate + 0.00280616 Calomide + 0.219088 L-Glutamate + 0.00280616 Co2+ + 0.00280616 10-Formyltetrahydrofolate + 0.0761465 L-Cysteine + 0.00280616 FAD + 0.00280616 Menaquinone 8 + 0.00280616 Ubiquinone-8 + RNA transcription + 0.0841036 CTP + 0.0177198 TTP + 35.5403 H2O + 40.1102 ATP + 0.00280616 GSH + 0.352233 L-Valine + 0.0250106 Bactoprenyl diphosphate + 0.50987 Glycine + 0.00280616 Fe2+ + 0.154519 L-Phenylalanine + 0.00280616 Sulfate + 0.00280616 Pyridoxal phosphate + 0.00280616 K+ + 0.00280616 5-Methyltetrahydrofolate + 0.00280616 Mg + 0.00280616 Spermidine + 0.135407 GTP + 0.219088 L-Glutamine + 0.00280616 BIOT + 0.00280616 TPP + 0.00280616 CoA + 0.179456 L-Serine + 0.0311453 phosphatidylethanolamine dioctadecanoyl + 0.427934 L-Alanine + 0.285438 L-Lysine => 40 ADP + 40 H+ + 0.00280616 apo-ACP + 0.00280616 Cobinamide + 0.00280616 Dimethylbenzimidazole + 39.9972 Phosphate + 0.484604 PPi + Biomass + 0.0250106 Peptidoglycan polymer (n-1 subunits)